One subsystem of Jerby2010_Liver_Metabolism (synthetichealth/synthea), a genome-scale metabolic model of Homo sapiens: 8 reactions and 9 genes.

1. N-acetylglucosamine kinase, EC 2.7.1.59
   N-Acetyl-D-glucosamine + ATP => N-Acetyl-D-glucosamine 6-phosphate + ADP + H+  (cytoplasm)
   Genes: NAGK

2. N-acetylglucosamine-6-phosphate deacetylase, EC 3.5.1.25
   N-Acetyl-D-glucosamine 6-phosphate + H2O => Acetate + D-Glucosamine 6-phosphate  (cytoplasm)
   Genes: AMDHD2

3. N-acetylglucosamine-6-phosphate synthase
   Acetyl-CoA + D-Glucosamine 6-phosphate => N-Acetyl-D-glucosamine 6-phosphate + CoA + H+  (cytoplasm)
   Genes: GNPNAT1

4. phosphoacetylglucosamine mutase, EC 5.4.2.3
   N-Acetyl-D-glucosamine 6-phosphate <=> N-Acetyl-D-glucosamine 1-phosphate  (cytoplasm)
   Genes: PGM3

5. UDP-N-acetylglucosamine diphosphorylase, EC 2.7.7.23
   N-Acetyl-D-glucosamine 1-phosphate + H+ + UTP => Diphosphate + UDP-N-acetyl-D-glucosamine  (cytoplasm)
   Genes: (UAP1) or (UAP1L1)

6. glucosamine-6-phosphate deaminase, EC 3.5.99.6
   D-Glucosamine 6-phosphate + H2O => D-Fructose 6-phosphate + Ammonium  (cytoplasm)
   Genes: (GNPDA1) or (GNPDA2)

7. N-Acetylneuraminate 9-phosphate pyruvate-lyase (pyruvate-phosphorylating)
   H2O + D-Mannose 6-phosphate + Phosphoenolpyruvate => 2-keto-3-deoxy-D-glycero-D-galactononic acid 9-phosphate + Phosphate  (cytoplasm)
   Genes: NANS

8. 2-keto-3deoxy-D-glycero-D-galactononic acid phosphohydrolase
   H2O + 2-keto-3-deoxy-D-glycero-D-galactononic acid 9-phosphate => 2-keto-3-deoxy-D-glycero-D-galactononic acid + Phosphate  (cytoplasm)

Subsystem: Aminosugar Metabolism